Organism: Homo sapiens

## Associated metabolites
PA(i-15:0/6 keto-PGF1alpha); PA(i-15:0/LTE4); PA(i-15:0/PGD1); PA(i-15:0/PGD2); PA(i-15:0/PGE1); PA(i-15:0/PGE2); PA(i-15:0/PGF1alpha); PA(i-15:0/PGF2alpha); PA(i-15:0/PGJ2); PA(i-15:0/TXB2); PA(i-16:0/18:1(12Z)-2OH(9,10)); PA(i-16:0/18:1(12Z)-O(9S,10R)); PA(i-16:0/18:1(9Z)-O(12,13)); PA(i-16:0/18:2(10E,12Z)+=O(9)); PA(i-16:0/18:2(9Z,11E)+=O(13)); PA(i-16:0/18:3(10,12,15)-OH(9)); PA(i-16:0/18:3(9,11,15)-OH(13)); PA(i-16:0/20:3(5Z,11Z,14Z)-O(8,9)); PA(i-16:0/20:3(5Z,8Z,11Z)-O(14R,15S)); PA(i-16:0/20:3(5Z,8Z,14Z)-O(11S,12R)); PA(i-16:0/20:3(6,8,11)-OH(5)); PA(i-16:0/20:3(8Z,11Z,14Z)-2OH(5,6)); PA(i-16:0/20:3(8Z,11Z,14Z)-O(5,6)); PA(i-16:0/20:4(5E,8Z,12Z,14Z)-OH(11R)); PA(i-16:0/20:4(5Z,7E,11Z,14Z)-OH(9)); PA(i-16:0/20:4(5Z,8Z,10E,14Z)-OH(12S)); PA(i-16:0/20:4(5Z,8Z,11Z,13E)+=O(15)); PA(i-16:0/20:4(5Z,8Z,11Z,13E)-OH(15S)); PA(i-16:0/20:4(5Z,8Z,11Z,14Z)-OH(16R)); PA(i-16:0/20:4(5Z,8Z,11Z,14Z)-OH(17)); PA(i-16:0/20:4(5Z,8Z,11Z,14Z)-OH(18R)); PA(i-16:0/20:4(5Z,8Z,11Z,14Z)-OH(19S)); PA(i-16:0/20:4(5Z,8Z,11Z,14Z)-OH(20)); PA(i-16:0/20:4(6E,8Z,11Z,13E)-2OH(5S,15S)); PA(i-16:0/20:4(6E,8Z,11Z,14Z)+=O(5)); PA(i-16:0/20:4(6E,8Z,11Z,14Z)-OH(5S)); PA(i-16:0/20:4(6Z,8E,10E,14Z)-2OH(5S,12R)); PA(i-16:0/20:4(7E,9E,11Z,13E)-3OH(5S,6R,15S)); PA(i-16:0/20:4(8Z,11Z,14Z,17Z)-2OH(5S,6R)); PA(i-16:0/20:5(5Z,8Z,10E,14Z,17Z)-OH(12)); PA(i-16:0/20:5(5Z,8Z,11Z,14Z,16E)-OH(18)); PA(i-16:0/20:5(5Z,8Z,11Z,14Z,16E)-OH(18R)); PA(i-16:0/20:5(6E,8Z,11Z,14Z,17Z)-OH(5)); PA(i-16:0/20:5(7Z,9Z,11E,13E,17Z)-3OH(5,6,15)); PA(i-16:0/22:5(4Z,7Z,10Z,13Z,19Z)-O(16,17)); PA(i-16:0/22:6(4Z,7Z,10Z,12E,16Z,19Z)-OH(14)); PA(i-16:0/22:6(4Z,7Z,10Z,13E,15E,19Z)-OH(17)); PA(i-16:0/22:6(4Z,7Z,11E,13Z,15E,19Z)-2OH(10S,17)); PA(i-16:0/22:6(4Z,8Z,10Z,13Z,16Z,19Z)-OH(7)); PA(i-16:0/22:6(5Z,7Z,10Z,13Z,16Z,19Z)-OH(4)); PA(i-16:0/22:6(5Z,8E,10Z,13Z,15E,19Z)-2OH(7S, 17S)); PA(i-16:0/5-iso PGF2VI); PA(i-16:0/6 keto-PGF1alpha); PA(i-16:0/LTE4); PA(i-16:0/PGD1); PA(i-16:0/PGD2); PA(i-16:0/PGE1); PA(i-16:0/PGE2); PA(i-16:0/PGF1alpha); PA(i-16:0/PGF2alpha); PA(i-16:0/PGJ2); PA(i-16:0/TXB2); PA(i-17:0/18:1(12Z)-2OH(9,10)); PA(i-17:0/18:1(12Z)-O(9S,10R)); PA(i-17:0/18:1(9Z)-O(12,13)); PA(i-17:0/18:2(10E,12Z)+=O(9)); PA(i-17:0/18:2(9Z,11E)+=O(13)); PA(i-17:0/18:3(10,12,15)-OH(9)); PA(i-17:0/18:3(9,11,15)-OH(13)); PA(i-17:0/20:3(5Z,11Z,14Z)-O(8,9)); PA(i-17:0/20:3(5Z,8Z,11Z)-O(14R,15S)); PA(i-17:0/20:3(5Z,8Z,14Z)-O(11S,12R)); PA(i-17:0/20:3(6,8,11)-OH(5)); PA(i-17:0/20:3(8Z,11Z,14Z)-2OH(5,6)); PA(i-17:0/20:3(8Z,11Z,14Z)-O(5,6)); PA(i-17:0/20:4(5E,8Z,12Z,14Z)-OH(11R)); PA(i-17:0/20:4(5Z,7E,11Z,14Z)-OH(9)); PA(i-17:0/20:4(5Z,8Z,10E,14Z)-OH(12S)); PA(i-17:0/20:4(5Z,8Z,11Z,13E)+=O(15)); PA(i-17:0/20:4(5Z,8Z,11Z,13E)-OH(15S)); PA(i-17:0/20:4(5Z,8Z,11Z,14Z)-OH(16R)); PA(i-17:0/20:4(5Z,8Z,11Z,14Z)-OH(17)); PA(i-17:0/20:4(5Z,8Z,11Z,14Z)-OH(18R)); PA(i-17:0/20:4(5Z,8Z,11Z,14Z)-OH(19S)); PA(i-17:0/20:4(5Z,8Z,11Z,14Z)-OH(20)); PA(i-17:0/20:4(6E,8Z,11Z,13E)-2OH(5S,15S)); PA(i-17:0/20:4(6E,8Z,11Z,14Z)+=O(5)); PA(i-17:0/20:4(6E,8Z,11Z,14Z)-OH(5S)); PA(i-17:0/20:4(6Z,8E,10E,14Z)-2OH(5S,12R)); PA(i-17:0/20:4(7E,9E,11Z,13E)-3OH(5S,6R,15S)); PA(i-17:0/20:4(8Z,11Z,14Z,17Z)-2OH(5S,6R)); PA(i-17:0/20:5(5Z,8Z,10E,14Z,17Z)-OH(12)); PA(i-17:0/20:5(5Z,8Z,11Z,14Z,16E)-OH(18)); PA(i-17:0/20:5(5Z,8Z,11Z,14Z,16E)-OH(18R)); PA(i-17:0/20:5(6E,8Z,11Z,14Z,17Z)-OH(5)); PA(i-17:0/20:5(7Z,9Z,11E,13E,17Z)-3OH(5,6,15)); PA(i-17:0/22:5(4Z,7Z,10Z,13Z,19Z)-O(16,17)); PA(i-17:0/22:6(4Z,7Z,10Z,12E,16Z,19Z)-OH(14)); PA(i-17:0/22:6(4Z,7Z,10Z,13E,15E,19Z)-OH(17)); PA(i-17:0/22:6(4Z,7Z,11E,13Z,15E,19Z)-2OH(10S,17)); PA(i-17:0/22:6(5Z,7Z,10Z,13Z,16Z,19Z)-OH(4)); PA(i-17:0/22:6(5Z,8E,10Z,13Z,15E,19Z)-2OH(7S, 17S)); PA(i-17:0/5-iso PGF2VI); PA(i-17:0/6 keto-PGF1alpha); PA(i-17:0/LTE4); PA(i-17:0/PGD1); PA(i-17:0/PGD2); PA(i-17:0/PGE1); PA(i-17:0/PGE2); PA(i-17:0/PGF1alpha); PA(i-17:0/PGF2alpha); PA(i-17:0/PGJ2); PA(i-17:0/TXB2); PA(i-18:0/18:1(12Z)-2OH(9,10)); PA(i-18:0/18:1(12Z)-O(9S,10R)); PA(i-18:0/18:1(9Z)-O(12,13)); PA(i-18:0/18:2(10E,12Z)+=O(9)); PA(i-18:0/18:2(9Z,11E)+=O(13)); PA(i-18:0/18:3(10,12,15)-OH(9)); PA(i-18:0/18:3(9,11,15)-OH(13)); PA(i-18:0/20:3(5Z,11Z,14Z)-O(8,9)); PA(i-18:0/20:3(5Z,8Z,11Z)-O(14R,15S)); PA(i-18:0/20:3(5Z,8Z,14Z)-O(11S,12R)); PA(i-18:0/20:3(6,8,11)-OH(5)); PA(i-18:0/20:3(8Z,11Z,14Z)-2OH(5,6)); PA(i-18:0/20:3(8Z,11Z,14Z)-O(5,6)); PA(i-18:0/20:4(5E,8Z,12Z,14Z)-OH(11R)); PA(i-18:0/20:4(5Z,7E,11Z,14Z)-OH(9)); PA(i-18:0/20:4(5Z,8Z,10E,14Z)-OH(12S)); PA(i-18:0/20:4(5Z,8Z,11Z,13E)+=O(15)); PA(i-18:0/20:4(5Z,8Z,11Z,13E)-OH(15S)); PA(i-18:0/20:4(5Z,8Z,11Z,14Z)-OH(16R)); PA(i-18:0/20:4(5Z,8Z,11Z,14Z)-OH(17)); PA(i-18:0/20:4(5Z,8Z,11Z,14Z)-OH(18R)); PA(i-18:0/20:4(5Z,8Z,11Z,14Z)-OH(19S)); PA(i-18:0/20:4(5Z,8Z,11Z,14Z)-OH(20)); PA(i-18:0/20:4(6E,8Z,11Z,13E)-2OH(5S,15S)); PA(i-18:0/20:4(6E,8Z,11Z,14Z)+=O(5)); PA(i-18:0/20:4(6E,8Z,11Z,14Z)-OH(5S)); PA(i-18:0/20:4(6Z,8E,10E,14Z)-2OH(5S,12R)); PA(i-18:0/20:4(7E,9E,11Z,13E)-3OH(5S,6R,15S)); PA(i-18:0/20:4(8Z,11Z,14Z,17Z)-2OH(5S,6R)); PA(i-18:0/20:5(5Z,8Z,10E,14Z,17Z)-OH(12)); PA(i-18:0/20:5(5Z,8Z,11Z,14Z,16E)-OH(18)); PA(i-18:0/20:5(5Z,8Z,11Z,14Z,16E)-OH(18R)); PA(i-18:0/20:5(6E,8Z,11Z,14Z,17Z)-OH(5)); PA(i-18:0/20:5(7Z,9Z,11E,13E,17Z)-3OH(5,6,15)); PA(i-18:0/22:5(4Z,7Z,10Z,13Z,19Z)-O(16,17)); PA(i-18:0/22:6(4Z,7Z,10Z,12E,16Z,19Z)-OH(14)); PA(i-18:0/22:6(4Z,7Z,10Z,13E,15E,19Z)-OH(17)); PA(i-18:0/22:6(4Z,7Z,11E,13Z,15E,19Z)-2OH(10S,17)); PA(i-18:0/22:6(4Z,8Z,10Z,13Z,16Z,19Z)-OH(7)); PA(i-18:0/22:6(5Z,7Z,10Z,13Z,16Z,19Z)-OH(4)); PA(i-18:0/22:6(5Z,8E,10Z,13Z,15E,19Z)-2OH(7S, 17S)); PA(i-18:0/5-iso PGF2VI); PA(i-18:0/6 keto-PGF1alpha); PA(i-18:0/LTE4); PA(i-18:0/PGD1); PA(i-18:0/PGD2); PA(i-18:0/PGE1); PA(i-18:0/PGE2); PA(i-18:0/PGF1alpha); PA(i-18:0/PGF2alpha); PA(i-18:0/PGJ2); PA(i-18:0/TXB2); PA(i-19:0/18:1(12Z)-2OH(9,10)); PA(i-19:0/18:1(12Z)-O(9S,10R)); PA(i-19:0/18:1(9Z)-O(12,13)); PA(i-19:0/18:2(10E,12Z)+=O(9)); PA(i-19:0/18:2(9Z,11E)+=O(13)); PA(i-19:0/18:3(10,12,15)-OH(9)); PA(i-19:0/18:3(9,11,15)-OH(13)); PA(i-19:0/20:0); PA(i-19:0/20:3(5Z,11Z,14Z)-O(8,9)); PA(i-19:0/20:3(5Z,8Z,11Z)-O(14R,15S)); PA(i-19:0/20:3(5Z,8Z,14Z)-O(11S,12R)); PA(i-19:0/20:3(6,8,11)-OH(5)); PA(i-19:0/20:3(8Z,11Z,14Z)-2OH(5,6)); PA(i-19:0/20:3(8Z,11Z,14Z)-O(5,6)); PA(i-19:0/20:4(5E,8Z,12Z,14Z)-OH(11R)); PA(i-19:0/20:4(5Z,7E,11Z,14Z)-OH(9)); PA(i-19:0/20:4(5Z,8Z,10E,14Z)-OH(12S)); PA(i-19:0/20:4(5Z,8Z,11Z,13E)+=O(15)); PA(i-19:0/20:4(5Z,8Z,11Z,13E)-OH(15S)); PA(i-19:0/20:4(5Z,8Z,11Z,14Z)-OH(16R)); PA(i-19:0/20:4(5Z,8Z,11Z,14Z)-OH(17)); PA(i-19:0/20:4(5Z,8Z,11Z,14Z)-OH(18R)); PA(i-19:0/20:4(5Z,8Z,11Z,14Z)-OH(19S)); PA(i-19:0/20:4(5Z,8Z,11Z,14Z)-OH(20)); PA(i-19:0/20:4(6E,8Z,11Z,13E)-2OH(5S,15S)); PA(i-19:0/20:4(6E,8Z,11Z,14Z)+=O(5)); PA(i-19:0/20:4(6E,8Z,11Z,14Z)-OH(5S)); PA(i-19:0/20:4(6Z,8E,10E,14Z)-2OH(5S,12R)); PA(i-19:0/20:4(7E,9E,11Z,13E)-3OH(5S,6R,15S)); PA(i-19:0/20:4(8Z,11Z,14Z,17Z)-2OH(5S,6R)); PA(i-19:0/20:5(5Z,8Z,10E,14Z,17Z)-OH(12)); PA(i-19:0/20:5(5Z,8Z,11Z,14Z,16E)-OH(18)); PA(i-19:0/20:5(5Z,8Z,11Z,14Z,16E)-OH(18R)); PA(i-19:0/20:5(6E,8Z,11Z,14Z,17Z)-OH(5)); PA(i-19:0/20:5(7Z,9Z,11E,13E,17Z)-3OH(5,6,15)); PA(i-19:0/21:0); PA(i-19:0/22:0); PA(i-19:0/22:5(4Z,7Z,10Z,13Z,19Z)-O(16,17)); PA(i-19:0/22:6(4Z,7Z,10Z,12E,16Z,19Z)-OH(14)); PA(i-19:0/22:6(4Z,7Z,10Z,13E,15E,19Z)-OH(17)); PA(i-19:0/22:6(4Z,7Z,11E,13Z,15E,19Z)-2OH(10S,17)); PA(i-19:0/22:6(4Z,8Z,10Z,13Z,16Z,19Z)-OH(7)); PA(i-19:0/22:6(5Z,7Z,10Z,13Z,16Z,19Z)-OH(4)); PA(i-19:0/22:6(5Z,8E,10Z,13Z,15E,19Z)-2OH(7S, 17S)); PA(i-19:0/5-iso PGF2VI); PA(i-19:0/6 keto-PGF1alpha); PA(i-19:0/a-21:0); PA(i-19:0/a-25:0); PA(i-19:0/i-19:0); PA(i-19:0/i-20:0); PA(i-19:0/i-21:0); PA(i-19:0/i-22:0); PA(i-19:0/i-24:0); PA(i-19:0/LTE4); PA(i-19:0/PGD1); PA(i-19:0/PGD2); PA(i-19:0/PGE1); PA(i-19:0/PGE2); PA(i-19:0/PGF1alpha); PA(i-19:0/PGF2alpha); PA(i-19:0/PGJ2); PA(i-19:0/TXB2); PA(i-20:0/10:0); PA(i-20:0/12:0); PA(i-20:0/13:0); PA(i-20:0/14:0); PA(i-20:0/15:0); PA(i-20:0/16:0); PA(i-20:0/17:0); PA(i-20:0/18:0); PA(i-20:0/18:1(12Z)-2OH(9,10)); PA(i-20:0/18:1(12Z)-O(9S,10R)); PA(i-20:0/18:1(9Z)-O(12,13)); PA(i-20:0/18:2(10E,12Z)+=O(9)); PA(i-20:0/18:2(9Z,11E)+=O(13)); PA(i-20:0/18:3(10,12,15)-OH(9)); PA(i-20:0/18:3(9,11,15)-OH(13)); PA(i-20:0/19:0); PA(i-20:0/20:0); PA(i-20:0/20:3(5Z,11Z,14Z)-O(8,9)); PA(i-20:0/20:3(5Z,8Z,11Z)-O(14R,15S)); PA(i-20:0/20:3(5Z,8Z,14Z)-O(11S,12R)); PA(i-20:0/20:3(6,8,11)-OH(5)); PA(i-20:0/20:3(8Z,11Z,14Z)-2OH(5,6)); PA(i-20:0/20:3(8Z,11Z,14Z)-O(5,6)); PA(i-20:0/20:4(5E,8Z,12Z,14Z)-OH(11R)); PA(i-20:0/20:4(5Z,7E,11Z,14Z)-OH(9)); PA(i-20:0/20:4(5Z,8Z,10E,14Z)-OH(12S)); PA(i-20:0/20:4(5Z,8Z,11Z,13E)+=O(15)); PA(i-20:0/20:4(5Z,8Z,11Z,13E)-OH(15S)); PA(i-20:0/20:4(5Z,8Z,11Z,14Z)-OH(16R)); PA(i-20:0/20:4(5Z,8Z,11Z,14Z)-OH(17)); PA(i-20:0/20:4(5Z,8Z,11Z,14Z)-OH(18R)); PA(i-20:0/20:4(5Z,8Z,11Z,14Z)-OH(19S)); PA(i-20:0/20:4(5Z,8Z,11Z,14Z)-OH(20)); PA(i-20:0/20:4(6E,8Z,11Z,13E)-2OH(5S,15S)); PA(i-20:0/20:4(6E,8Z,11Z,14Z)+=O(5)); PA(i-20:0/20:4(6E,8Z,11Z,14Z)-OH(5S)); PA(i-20:0/20:4(6Z,8E,10E,14Z)-2OH(5S,12R)); PA(i-20:0/20:4(7E,9E,11Z,13E)-3OH(5S,6R,15S)); PA(i-20:0/20:4(8Z,11Z,14Z,17Z)-2OH(5S,6R)); PA(i-20:0/20:5(5Z,8Z,10E,14Z,17Z)-OH(12)); PA(i-20:0/20:5(5Z,8Z,11Z,14Z,16E)-OH(18)); PA(i-20:0/20:5(5Z,8Z,11Z,14Z,16E)-OH(18R)); PA(i-20:0/20:5(6E,8Z,11Z,14Z,17Z)-OH(5)); PA(i-20:0/20:5(7Z,9Z,11E,13E,17Z)-3OH(5,6,15)); PA(i-20:0/21:0); PA(i-20:0/22:0); PA(i-20:0/22:5(4Z,7Z,10Z,13Z,19Z)-O(16,17)); PA(i-20:0/22:6(4Z,7Z,10Z,12E,16Z,19Z)-OH(14)); PA(i-20:0/22:6(4Z,7Z,10Z,13E,15E,19Z)-OH(17)); PA(i-20:0/22:6(4Z,7Z,11E,13Z,15E,19Z)-2OH(10S,17)); PA(i-20:0/22:6(4Z,8Z,10Z,13Z,16Z,19Z)-OH(7)); PA(i-20:0/22:6(5Z,7Z,10Z,13Z,16Z,19Z)-OH(4)); PA(i-20:0/22:6(5Z,8E,10Z,13Z,15E,19Z)-2OH(7S, 17S)); PA(i-20:0/5-iso PGF2VI); PA(i-20:0/6 keto-PGF1alpha); PA(i-20:0/8:0); PA(i-20:0/a-13:0); PA(i-20:0/a-15:0); PA(i-20:0/a-17:0); PA(i-20:0/a-21:0); PA(i-20:0/a-25:0); PA(i-20:0/i-12:0); PA(i-20:0/i-13:0); PA(i-20:0/i-14:0); PA(i-20:0/i-15:0); PA(i-20:0/i-16:0); PA(i-20:0/i-17:0); PA(i-20:0/i-18:0); PA(i-20:0/i-19:0); PA(i-20:0/i-20:0); PA(i-20:0/i-21:0); PA(i-20:0/i-22:0); PA(i-20:0/i-24:0); PA(i-20:0/LTE4); PA(i-20:0/PGD1); PA(i-20:0/PGD2); PA(i-20:0/PGE1); PA(i-20:0/PGE2); PA(i-20:0/PGF1alpha); PA(i-20:0/PGF2alpha); PA(i-20:0/PGJ2); PA(i-20:0/TXB2); PA(i-21:0/10:0); PA(i-21:0/12:0); PA(i-21:0/13:0); PA(i-21:0/14:0); PA(i-21:0/15:0); PA(i-21:0/16:0); PA(i-21:0/17:0); PA(i-21:0/18:0); PA(i-21:0/18:1(12Z)-2OH(9,10)); PA(i-21:0/18:1(12Z)-O(9S,10R)); PA(i-21:0/18:1(9Z)-O(12,13)); PA(i-21:0/18:2(10E,12Z)+=O(9)); PA(i-21:0/18:2(9Z,11E)+=O(13)); PA(i-21:0/18:3(10,12,15)-OH(9)); PA(i-21:0/18:3(9,11,15)-OH(13)); PA(i-21:0/19:0); PA(i-21:0/20:0); PA(i-21:0/20:3(5Z,11Z,14Z)-O(8,9)); PA(i-21:0/20:3(5Z,8Z,11Z)-O(14R,15S)); PA(i-21:0/20:3(5Z,8Z,14Z)-O(11S,12R)); PA(i-21:0/20:3(6,8,11)-OH(5)); PA(i-21:0/20:3(8Z,11Z,14Z)-2OH(5,6)); PA(i-21:0/20:3(8Z,11Z,14Z)-O(5,6)); PA(i-21:0/20:4(5E,8Z,12Z,14Z)-OH(11R)); PA(i-21:0/20:4(5Z,7E,11Z,14Z)-OH(9)); PA(i-21:0/20:4(5Z,8Z,10E,14Z)-OH(12S)); PA(i-21:0/20:4(5Z,8Z,11Z,13E)+=O(15)); PA(i-21:0/20:4(5Z,8Z,11Z,13E)-OH(15S)); PA(i-21:0/20:4(5Z,8Z,11Z,14Z)-OH(16R)); PA(i-21:0/20:4(5Z,8Z,11Z,14Z)-OH(17)); PA(i-21:0/20:4(5Z,8Z,11Z,14Z)-OH(18R)); PA(i-21:0/20:4(5Z,8Z,11Z,14Z)-OH(19S)); PA(i-21:0/20:4(5Z,8Z,11Z,14Z)-OH(20)); PA(i-21:0/20:4(6E,8Z,11Z,13E)-2OH(5S,15S)); PA(i-21:0/20:4(6E,8Z,11Z,14Z)+=O(5)); PA(i-21:0/20:4(6E,8Z,11Z,14Z)-OH(5S)); PA(i-21:0/20:4(6Z,8E,10E,14Z)-2OH(5S,12R)); PA(i-21:0/20:4(7E,9E,11Z,13E)-3OH(5S,6R,15S)); PA(i-21:0/20:4(8Z,11Z,14Z,17Z)-2OH(5S,6R)); PA(i-21:0/20:5(5Z,8Z,10E,14Z,17Z)-OH(12)); PA(i-21:0/20:5(5Z,8Z,11Z,14Z,16E)-OH(18)); PA(i-21:0/20:5(5Z,8Z,11Z,14Z,16E)-OH(18R)); PA(i-21:0/20:5(6E,8Z,11Z,14Z,17Z)-OH(5)); PA(i-21:0/20:5(7Z,9Z,11E,13E,17Z)-3OH(5,6,15)); PA(i-21:0/21:0); PA(i-21:0/22:0); PA(i-21:0/22:5(4Z,7Z,10Z,13Z,19Z)-O(16,17)); PA(i-21:0/22:6(4Z,7Z,10Z,12E,16Z,19Z)-OH(14)); PA(i-21:0/22:6(4Z,7Z,10Z,13E,15E,19Z)-OH(17)); PA(i-21:0/22:6(4Z,7Z,11E,13Z,15E,19Z)-2OH(10S,17)); PA(i-21:0/22:6(4Z,8Z,10Z,13Z,16Z,19Z)-OH(7)); PA(i-21:0/22:6(5Z,7Z,10Z,13Z,16Z,19Z)-OH(4)); PA(i-21:0/22:6(5Z,8E,10Z,13Z,15E,19Z)-2OH(7S, 17S)); PA(i-21:0/5-iso PGF2VI); PA(i-21:0/6 keto-PGF1alpha)

## Gene Ontology
Component: cell part; membrane; membrane part; intrinsic to membrane; integral to membrane
Function: transporter activity; substrate-specific transporter activity; hydrolase activity, acting on acid anhydrides; transmembrane transporter activity; substrate-specific transmembrane transporter activity; ion transmembrane transporter activity; cation binding; lipid transporter activity; phospholipid transporter activity; phospholipid-translocating atpase activity; atpase activity, coupled to transmembrane movement of ions; atpase activity, coupled to transmembrane movement of ions, phosphorylative mechanism; hydrolase activity, acting on acid anhydrides, catalyzing transmembrane movement of substances; ion binding; metal ion binding; binding; catalytic activity; hydrolase activity; nucleoside binding; purine nucleoside binding; adenyl nucleotide binding; adenyl ribonucleotide binding; atp binding; magnesium ion binding
Process: cellular nitrogen compound metabolic process; nucleobase, nucleoside and nucleotide metabolic process; nitrogen compound metabolic process; metabolic process; lipid transport; phospholipid transport; atp biosynthetic process; purine nucleotide metabolic process; nucleobase, nucleoside, nucleotide and nucleic acid metabolic process; establishment of localization; nucleoside phosphate metabolic process; nucleotide metabolic process; purine nucleotide biosynthetic process; purine nucleoside triphosphate biosynthetic process; purine ribonucleoside triphosphate biosynthetic process; transport

## References
PMID 15489334, PMID 9628581, PMID 11326269, PMID 11353404

Protein: Probable phospholipid-transporting ATPase VA (gene ATP10A, UniProt O60312, HMDBP01169, locus 15q11.2); also called ATPase class V type 10A, Aminophospholipid translocase VA (part 22 of 22)